Cardiolipin Biosynthesis CL(i-13:0/i-22:0/i-20:0/i-24:0) (SMP0060447, PW061397)

Organism: Homo sapiens
Category: Metabolite Pathway / Disease

Reactions
1. NADH + Dihydroxyacetone phosphate + Hydrogen Ion => NAD + Glycerol 3-phosphate; catalyst: Glycerol-3-phosphate dehydrogenase [NAD(+)], cytoplasmic (GPD1)
2. Isotridecanoyl-CoA + Glycerol 3-phosphate => Coenzyme A + LPA(i-13:0/0:0); catalyst: Glycerol-3-phosphate acyltransferase 1, mitochondrial (GPAM)
3. LPA(i-13:0/0:0) + Isodocosanoyl-CoA => Coenzyme A + PA(i-13:0/i-22:0); catalyst: 1-acyl-sn-glycerol-3-phosphate acyltransferase epsilon (AGPAT5)
4. Cytidine triphosphate + PA(i-13:0/i-22:0) => CDP-DG(i-13:0/i-22:0) + Pyrophosphate; catalyst: Phosphatidate cytidylyltransferase 2 (CDS2); EC 2.7.7.41
5. CDP-DG(i-13:0/i-22:0) + Glycerol 3-phosphate => Cytidine monophosphate + PGP(i-13:0/i-22:0); catalyst: CDP-diacylglycerol--glycerol-3-phosphate 3-phosphatidyltransferase, mitochondrial (PGS1); EC 2.7.8.5
6. Water + PGP(i-13:0/i-22:0) => PG(i-13:0/i-22:0) + Phosphate; catalyst: Phosphatidylglycerophosphatase and protein-tyrosine phosphatase 1 (PTPMT1)
7. PG(i-13:0/i-22:0) + CDP-DG(i-20:0/i-24:0) => Cytidine monophosphate + CL(i-13:0/i-22:0/i-20:0/i-24:0); catalyst: Cardiolipin synthase (CRLS1)

Linked pathways
Glycolysis via Dihydroxyacetone phosphate

Proteins
Phosphatidate cytidylyltransferase 2 (CDS2, O95674); Cardiolipin synthase (CRLS1, Q9UJA2); CDP-diacylglycerol--glycerol-3-phosphate 3-phosphatidyltransferase, mitochondrial (PGS1, Q32NB8); Glycerol-3-phosphate acyltransferase 1, mitochondrial (GPAM, Q9HCL2); Glycerol-3-phosphate dehydrogenase [NAD(+)], cytoplasmic (GPD1, P21695); Phosphatidylglycerophosphatase and protein-tyrosine phosphatase 1 (PTPMT1, Q8WUK0); 1-acyl-sn-glycerol-3-phosphate acyltransferase epsilon (AGPAT5, Q9NUQ2)

Metabolites
CDP-DG(i-13:0/i-22:0); CDP-DG(i-20:0/i-24:0); CL(i-13:0/i-22:0/i-20:0/i-24:0); Coenzyme A; Cytidine monophosphate; Cytidine triphosphate; Dihydroxyacetone phosphate; Glycerol 3-phosphate; Hydrogen Ion; Isodocosanoyl-CoA; Isotridecanoyl-CoA; LPA(i-13:0/0:0); NAD; NADH; PA(i-13:0/i-22:0); PG(i-13:0/i-22:0); PGP(i-13:0/i-22:0); Phosphate; Pyrophosphate; Water

Description
Cardiolipin (CL) is an important component of the inner mitochondrial membrane where it constitutes about 20% of the total lipid composition. It is essential for the optimal function of numerous enzymes that are involved in mitochondrial energy metabolism. (Wikipedia) Cardiolipin biosynthesis occurs mainly in the mitochondria, but there also exists an alternative synthesis route for CDP-diacylglycerol that takes place in the endoplasmic reticulum. This second route may supplement this pathway. All membrane-localized enzymes are coloured dark green in the image. First, dihydroxyacetone phosphate (or glycerone phosphate) from glycolysis is used by the cytosolic enzyme glycerol-3-phosphate dehydrogenase [NAD(+)] to synthesize sn-glycerol 3-phosphate. Second, the mitochondrial outer membrane enzyme glycerol-3-phosphate acyltransferase esterifies an acyl-group to the sn-1 position of sn-glycerol 3-phosphate to form 1-acyl-sn-glycerol 3-phosphate (lysophosphatidic acid or LPA). Third, the enzyme 1-acyl-sn-glycerol-3-phosphate acyltransferase converts LPA into phosphatidic acid (PA or 1,2-diacyl-sn-glycerol 3-phosphate) by esterifying an acyl-group to the sn-2 position of the glycerol backbone. PA is then transferred to the inner mitochondrial membrane to continue cardiolipin synthesis. Fourth, magnesium-dependent phosphatidate cytidylyltransferase catalyzes the conversion of PA into CDP-diacylglycerol. Fifth, CDP-diacylglycerol--glycerol-3-phosphate 3-phosphatidyltransferase synthesizes phosphatidylglycerophosphate (PGP). Sixth, phosphatidylglycerophosphatase and protein-tyrosine phosphatase dephosphorylates PGP to form phosphatidylglycerol (PG). Last, cardiolipin synthase catalyzes the synthesis of cardiolipin by transferring a phosphatidyl group from a second CDP-diacylglycerol to PG. It requires a divalent metal cation cofactor. Newly synthesized cardiolipins undergo remodeling, a process carried out by the enzyme tafazzin. A mutated tafazzin gene disrupts this post-synthetic remodeling and causes Barth syndrome (BTHS), an X-linked human disease (PMID: 16973164). BTHS patients seem to lack acyl specificity and consequently, many potential cardiolipin species can exist (PMID: 16226238).

References
PMID 16678169, PMID 21173190, PMID 22409430, PMID 18238778, PMID 16460752, PMID 24549054, PMID 7772607, PMID 14702039, PMID 17974005